Cardiolipin Biosynthesis CL(18:1(9Z)/20:5(5Z,8Z,11Z,14Z,17Z)/18:4(6Z,9Z,12Z,15Z)/20:2(11Z,14Z)) (SMP0293245)

Organism: Mus musculus
Category: Metabolite Pathway / Metabolic

Description:
Cardiolipin (CL) is an important component of the inner mitochondrial membrane where it constitutes about 20% of the total lipid composition. It is essential for the optimal function of numerous enzymes that are involved in mitochondrial energy metabolism (Wikipedia). Cardiolipin biosynthesis occurs mainly in the mitochondria, but there also exists an alternative synthesis route for CDP-diacylglycerol that takes place in the endoplasmic reticulum. This second route may supplement this pathway. All membrane-localized enzymes are coloured dark green in the image. First, dihydroxyacetone phosphate (or glycerone phosphate) from glycolysis is used by the cytosolic enzyme glycerol-3-phosphate dehydrogenase [NAD(+)] to synthesize sn-glycerol 3-phosphate. Second, the mitochondrial outer membrane enzyme glycerol-3-phosphate acyltransferase esterifies an acyl-group to the sn-1 position of sn-glycerol 3-phosphate to form 1-acyl-sn-glycerol 3-phosphate (lysophosphatidic acid or LPA). Third, the enzyme 1-acyl-sn-glycerol-3-phosphate acyltransferase converts LPA into phosphatidic acid (PA or 1,2-diacyl-sn-glycerol 3-phosphate) by esterifying an acyl-group to the sn-2 position of the glycerol backbone. PA is then transferred to the inner mitochondrial membrane to continue cardiolipin synthesis. Fourth, magnesium-dependent phosphatidate cytidylyltransferase catalyzes the conversion of PA into CDP-diacylglycerol. Fifth, CDP-diacylglycerol--glycerol-3-phosphate 3-phosphatidyltransferase synthesizes phosphatidylglycerophosphate (PGP). Sixth, phosphatidylglycerophosphatase and protein-tyrosine phosphatase dephosphorylates PGP to form phosphatidylglycerol (PG). Last, cardiolipin synthase catalyzes the synthesis of cardiolipin by transferring a phosphatidyl group from a second CDP-diacylglycerol to PG. It requires a divalent metal cation cofactor.

Reactions among these elements:
1. Dihydroxyacetone phosphate + NADH => Glycerol 3-phosphate + NAD; enzyme: Glycerol-3-phosphate dehydrogenase [NAD(+)], cytoplasmic (Gpd1)
2. CDP-DG(18:1(9Z)/20:5(5Z,8Z,11Z,14Z,17Z)) + Glycerol 3-phosphate => PGP(18:1(9Z)/20:5(5Z,8Z,11Z,14Z,17Z)) + Cytidine monophosphate; enzyme: CDP-diacylglycerol--glycerol-3-phosphate 3-phosphatidyltransferase, mitochondrial
3. Oleoyl-CoA + Glycerol 3-phosphate => Coenzyme A + LysoPA(18:1(9Z)/0:0); enzyme: Glycerol-3-phosphate acyltransferase (Gpam), glycerol-3-phosphate acyltransferase
4. LysoPA(18:1(9Z)/0:0) + Eicosapentaenoyl-CoA => Coenzyme A + PA(18:1(9Z)/20:5(5Z,8Z,11Z,14Z,17Z)); enzyme: 1-Acyl-sn-glycerol-3-phosphate acyltransferase epsilon

Proteins:
Glycerol-3-phosphate dehydrogenase [NAD(+)], cytoplasmic (Gpd1, P13707); Glycerol-3-phosphate dehydrogenase [NAD(+)], cytoplasmic (Gpd1, Q5DTS5); 1-Acyl-sn-glycerol-3-phosphate acyltransferase epsilon (Agpat5, Q9D1E8); 1-acyl-sn-glycerol-3-phosphate acyltransferase epsilon (Agpat5, Q8CGN6); Phosphatidate cytidylyltransferase 2 (Cds2, Q99L43); Phosphatidate cytidylyltransferase 2 (Cds2, Q6NSU1); CDP-diacylglycerol--glycerol-3-phosphate 3-phosphatidyltransferase, mitochondrial (Pgs1, Q8BHF7); CDP-diacylglycerol--glycerol-3-phosphate 3-phosphatidyltransferase, mitochondrial (Pgs1, Q8R4R7); Phosphatidylglycerophosphatase and protein-tyrosine phosphatase 1 (Ptpmt1, Q66GT5); Phosphatidylglycerophosphatase and protein-tyrosine phosphatase 1 (Ptpmt1, Q9D622); Glycerol-3-phosphate acyltransferase; Cardiolipin synthase

Genes in the diagram:
Gpam, Crls1

Metabolites:
CDP-DG(18:1(9Z)/20:5(5Z,8Z,11Z,14Z,17Z)); Coenzyme A; Cytidine monophosphate; Cytidine triphosphate; Dihydroxyacetone phosphate; Eicosapentaenoyl-CoA; Glycerol 3-phosphate; Hydrogen Ion; LysoPA(18:1(9Z)/0:0); NAD; NADH; Oleoyl-CoA; PA(18:1(9Z)/20:5(5Z,8Z,11Z,14Z,17Z)); PG(16:0/16:0); PGP(18:1(9Z)/20:5(5Z,8Z,11Z,14Z,17Z)); Phosphate; Pyrophosphate; Water

References:
PMID 3027100, PMID 3755721, PMID 3015943, PMID 1721057, PMID 16682971, PMID 16141072